Lactobacillus paracasei strain IIA (Tjmoutinho/Lactobacillus): Glycerophospholipid metabolism
Organism: Lacticaseibacillus paracasei
10 reactions and 9 genes.
The model file names no subsystems; reactions are grouped by the subsystem or pathway that their identifiers have in BiGG, VMH, KEGG or MetaCyc, so a group may be only a fragment of its pathway.

reaction | equation | compartment | EC | gene rule | PMID
sn-Glycero-3-phosphocholine glycerophosphohydrolase | H2O + Glycerophosphocholine => H+ + Glycerol-3-phosphate + Choline | cytosol | 3.1.4.2, 3.1.4.46 | 1597__SBML_DOToSBML_DOT__peg_._1048 or 1597__SBML_DOToSBML_DOT__peg_._2099 or 1597__SBML_DOToSBML_DOT__peg_._33 | -
sn-Glycerol-3-phosphate:NADP+ 2-oxidoreductase | NADP + Glycerol-3-phosphate <=> NADPH + H+ + Glycerone-phosphate | cytosol | 1.1.1.94 | 1597__SBML_DOToSBML_DOT__peg_._953 or 1597__SBML_DOToSBML_DOT__peg_._953 | -
sn-Glycerol-3-phosphate:NAD+ 2-oxidoreductase | NAD + Glycerol-3-phosphate <=> NADH + H+ + Glycerone-phosphate | cytosol | 1.1.1.8, 1.1.1.94 | 1597__SBML_DOToSBML_DOT__peg_._953 or 1597__SBML_DOToSBML_DOT__peg_._953 | -
Acyl-CoA:glycerone-phosphate O-acyltransferase | Glycerone-phosphate + Acyl-CoA <=> CoA + Acylglycerone phosphate | cytosol | 2.3.1.42 | 1597__SBML_DOToSBML_DOT__peg_._1391 | -
sn-Glycerol-3-phosphate:(acceptor) 2-oxidoreductase | FAD + H+ + Glycerol-3-phosphate <=> Glycerone-phosphate + FADH2 | cytosol | 1.1.5.3, 1.1.99.5 | 1597__SBML_DOToSBML_DOT__peg_._1206 | -
sn-Glycero-3-phosphoethanolamine glycerophosphohydrolase | H2O + Glycerophosphoethanolamine <=> H+ + Glycerol-3-phosphate + Aminoethanol | cytosol | 3.1.4.2, 3.1.4.46 | 1597__SBML_DOToSBML_DOT__peg_._1048 or 1597__SBML_DOToSBML_DOT__peg_._2099 or 1597__SBML_DOToSBML_DOT__peg_._33 | -
CTP:sn-glycerol-3-phosphate cytidylyltransferase | CTP + Glycerol-3-phosphate => PPi + CDPglycerol | cytosol | 2.7.7.39 | - | -
ethanolamine ammonia-lyase (acetaldehyde-forming) | Aminoethanol <=> NH3 + Acetaldehyde | cytosol | 4.3.1.7 | 1597__SBML_DOToSBML_DOT__peg_._721 | -
ATP:choline phosphotransferase | ATP + Choline <=> ADP + H+ + Phosphocholine | cytosol | 2.7.1.32 | 1597__SBML_DOToSBML_DOT__peg_._273 | -
CTP:ethanolamine-phosphate cytidylyltransferase | CTP + Phosphoethanolamine <=> PPi + CDPethanolamine | cytosol | 2.7.7.14 | 1597__SBML_DOToSBML_DOT__peg_._80 | -

Genes: 1597__SBML_DOToSBML_DOT__peg_._721, 1597__SBML_DOToSBML_DOT__peg_._953, 1597__SBML_DOToSBML_DOT__peg_._1048, 1597__SBML_DOToSBML_DOT__peg_._2099, 1597__SBML_DOToSBML_DOT__peg_._33, 1597__SBML_DOToSBML_DOT__peg_._80, 1597__SBML_DOToSBML_DOT__peg_._273, 1597__SBML_DOToSBML_DOT__peg_._1391, 1597__SBML_DOToSBML_DOT__peg_._1206